455434.6 (emmamglass/Bacterial_Pathogens_GENRE_Database): Porphyrin and chlorophyll metabolism
Organism: Treponema pallidum subsp. pallidum SS14
9 reactions and 10 genes.
The model file names no subsystems; reactions are grouped by the subsystem or pathway that their identifiers have in BiGG, VMH, KEGG or MetaCyc, so a group may be only a fragment of its pathway.
The model names genes by KEGG entries, such as fpr:FP2_02770. These are probably homologs, not this organism's own genes.

1. S-Adenosyl-L-Methionine:Cobalt-Precorrin-5B (C1)-Methyltransferase, EC 2.1.1.195
   S-Adenosyl-L-methionine + Cobalt-precorrin 5B ⇌ S-Adenosyl-homocysteine + Cobalt-precorrin 6 + H+  (cytosol)
   Genes: fpr:FP2_02770 or fpra:CG447_11805 or pth:PTH_0951

2. Glutamate--Trna Ligase, EC 6.1.1.17, 6.1.1.24
   L-Glutamate + tRNA-Glu + ATP ⇌ L-Glutamyl-tRNA-Glu + PPi + AMP + H+  (cytosol)
   Genes: tpa:TP_0673

3. alpha-ribazole 5-phosphate phosphatase, EC 3.1.3.73
   alpha-Ribazole 5'-phosphate + H2O → alpha-Ribazole + Phosphate  (cytosol)
   Genes: kre:GWK63_00375

4. rxn11665
   Mg-Protoporphyrin IX 13-monomethyl ester + H2O + A ⇌ 13(1)-Hydroxy-Mg-protoporphyrin IX 13-monomethyl ester + AH2  (cytosol)
   Genes: mxa:MXAN_4597

5. rxn11666
   13(1)-Hydroxy-Mg-protoporphyrin IX 13-monomethyl ester + A ⇌ 13(1)-Oxo-Mg-protoporphyrin IX 13-monomethyl ester + AH2  (cytosol)
   Genes: mxa:MXAN_4597

6. rxn11667
   13(1)-Oxo-Mg-protoporphyrin IX 13-monomethyl ester + A ⇌ Divinylprotochlorophyllide + AH2  (cytosol)
   Genes: mxa:MXAN_4597

7. (S)-4-Amino-5-oxopentanoate 4,5-aminomutase, EC 5.4.3.8
   L-Glutamate1-semialdehyde ⇌ 5-Aminolevulinate  (cytosol)
   Genes: mgy:MGMSRv2__0130

8. Coproporphyrinogen-Iii:S-Adenosyl-L-Methionine Oxidoreductase(Decarboxylating), EC 1.3.98.3, 1.3.99.22
   CoproporphyrinogenIII + 2 S-Adenosyl-L-methionine ⇌ ProtoporphyrinogenIX + 2 5'-Deoxyadenosine + 2 CO2 + 2 L-Methionine  (cytosol)
   Genes: dfg:B0537_14340 or ssg:Selsp_1763

9. Magnesium-protoporphyrin IX chelatase, EC 6.6.1.1
   Mg + Protoporphyrin + H2O + ATP ⇌ Mg-protoporphyrin IX + ADP + Phosphate + 3 H+  (cytosol)
   Genes: cdh:CDB402_1400